Pyrimidine catabolism in Campylobacter gracilis RM3268
Subsystem of AGORA 1.03 Campylobacter gracilis RM3268, a genome-scale metabolic model of Campylobacter gracilis RM3268. It holds 7 reactions and 3 genes.

1. Deoxycytidine Deaminase, EC 3.5.4.5
   Deoxycytidine + Water + proton -> Deoxyuridine + Ammonium  (cytosol)
   Genes: g.2260.peg.2394

2. DUTP Diphosphatase, EC 3.6.1.-, 3.6.1.23, 3.6.1.9
   dUTP + Water -> dUMP + proton + Diphosphate  (cytosol)
   Genes: g.2260.peg.200

3. 5-Nucleotidase (dUMP), EC 3.1.3.5, 3.1.3.89
   dUMP + Water -> Deoxyuridine + hydrogenphosphate  (cytosol)
   Genes: g.2260.peg.1914

4. 5-Nucleotidase (UMP), EC 3.1.3.5
   Water + UMP -> hydrogenphosphate + Uridine  (cytosol)

5. 5-Nucleotidase (CMP), EC 3.1.3.5, 3.1.3.91
   CMP + Water -> Cytidine + hydrogenphosphate  (cytosol)

6. Cytidine Deaminase, EC 3.5.4.5
   Cytidine + Water + proton -> Ammonium + Uridine  (cytosol)
   Genes: g.2260.peg.2394

7. 5-Nucleotidase (dTMP), EC 3.1.3.35, 3.1.3.5, 3.1.3.89
   dTMP + Water -> hydrogenphosphate + Thymidine  (cytosol)

Genes: g.2260.peg.2394, g.2260.peg.200, g.2260.peg.1914